Limonene and pinene degradation in Gardnerella vaginalis
Subsystem of 2702.101 (emmamglass/Gardnerella_Pangenome), a genome-scale metabolic model of Gardnerella vaginalis. It holds 4 reactions and 1 gene.
The model file names no subsystems; reactions are grouped by the subsystem or pathway that their identifiers have in BiGG, VMH, KEGG or MetaCyc, so a group may be only a fragment of its pathway.
Gene identifiers with a prefix, such as lmoi:VV02_08280, appear to be sequence matches in KEGG and can belong to other species.

reaction | equation | compartment | EC | gene rule | PMID
4-isopropenyl-7-methyloxepan-2-one lactonohydrolase | (4S,7R)-4-Isopropenyl-7-methyl-2-oxo-oxepanone + H2O → (3S)-6-Hydroxy-3-isopropenyl-heptanoate + H+ | cytosol | 3.1.1.83 | lmoi:VV02_08280 | -
Monoterpene Epsilon-Lactone Hydrolase | (3S,6S)-6-Isopropenyl-3-methyl-2-oxo-oxepanone → (5S)-6-Hydroxy-5-isopropenyl-2-methylhexanoate | cytosol | 3.1.1.83 | lmoi:VV02_08280 | -
Monoterpene Epsilon-Lactone Hydrolase | (4R,7R)-4-Isopropenyl-7-methyl-2-oxo-oxepanone → (3R)-6-Hydroxy-3-isopropenyl-heptanoate | cytosol | 3.1.1.83 | lmoi:VV02_08280 | -
Isopropenylmethyloxepan-2-One Lactonohydrolase | (3S,6R)-6-Isopropenyl-3-methyl-2-oxo-oxepanone → (5R)-6-Hydroxy-5-isopropenyl-2-methylhexanoate | cytosol | 3.1.1.83 | lmoi:VV02_08280 | -